Pathway: Flagellar assembly - Serratia marcescens SM39
KEGG pathway smar02040
Organism: Serratia marcescens SM39 (Prokaryotes > Bacteria > Enterobacteria > Serratia)
Projected from a reference pathway through KEGG orthologs, so not all of it need apply to this organism.
Class: Cellular Processes > Cell motility

## Genes
  fliE (SM39_2405): flagellar basal-body component [K02408]
  fliF (SM39_2406): flagellar basal-body MS-ring and collar protein [K02409]
  fliG (SM39_2407): flagellar motor switch protein [K02410]
  fliH (SM39_2408): flagellar assembly protein [K02411]
  fliI (SM39_2409): flagellum-specific ATP synthase [K02412; EC 7.4.2.8]
  fliJ (SM39_2410): flagellar protein [K02413]
  fliK (SM39_2411): flagellar hook-length control protein [K02414]
  fliL (SM39_2412): flagellar biosynthesis protein [K02415]
  fliM (SM39_2413): flagellar motor switching and energizing component [K02416]
  fliN (SM39_2414): flagellar motor switch protein FliN [K02417]
  fliO (SM39_2415): flagellar protein FliO [K02418]
  fliP (SM39_2416): flagellar biosynthetic protein FliP [K02419]
  fliQ (SM39_2417): flagellar biosynthesis protein [K02420]
  fliR (SM39_2418): flagellar export pore protein [K02421]
  fhlE (SM39_2440): flagellar protein [K03516]
  flhA (SM39_2441): predicted flagellar export pore protein [K02400]
  flhB (SM39_2442): predicted flagellar export pore protein [K02401]
  flgA (SM39_2433): assembly protein for flagellar basal-bodyperiplasmic P ring [K02386]
  flgB (SM39_2432): flagellar component of cell-proximal portion of basal-body rod [K02387]
  flgC (SM39_2431): flagellar component of cell-proximal portion of basal-body rod [K02388]
  flgD (SM39_2430): flagellar hook assembly protein [K02389]
  flgE (SM39_2429): flagellar hook protein [K02390]
  flgF (SM39_2428): flagellar component of cell-proximal portion of basal-body rod [K02391]
  flgG (SM39_2427): flagellar component of cell-distal portion of basal-body rod [K02392]
  flgH (SM39_2426): flagellar protein of basal-body outer-membrane L ring [K02393]
  flgI (SM39_2425): predicted flagellar basal body protein [K02394]
  flgJ (SM39_2424): predicted flagellar basal body protein [K02395]
  flgK (SM39_2423): flagellar hook-filament junction protein 1 [K02396]
  flgL (SM39_2422): flagellar hook-filament junction protein [K02397]
  fliC (SM39_2396): flagellin [K02406]
  fliD (SM39_2397): flagellar filament capping protein [K02407]
  fliS (SM39_2398): flagellar protein potentiates polymerization [K02422]
  fliT (SM39_2399): flagellar protein [K02423]
  motA (SM39_2454): chemotaxis protein MotA, motility protein A [K02556]
  motB (SM39_2453): chemotaxis protein MotB, motility protein B [K02557]
  flgM (SM39_2434): anti-sigma factor for FliA, sigma 28 [K02398]
  flgN (SM39_2435): export chaperone for FlgK and FlgL [K02399]
  fliY (SM39_2392): cystine ABC transporter, substrate-binding protein [K02424]
  fliZ (SM39_2394): flagella biosynthesis protein FliZ [K02425]
  rpoD (SM39_3728): RNA polymerase sigma factor RpoD [K03086]
  flhD (SM39_2456): DNA-binding transcriptional dual regulator with FlhC [K02403]
  flhC (SM39_2455): DNA-binding transcriptional dual regulator with FlhD [K02402]
  rpoN (SM39_3825): RNA polymerase factor sigma-54 [K03092]
  fliA (SM39_2395): flagellar biosynthesis sigma factor [K02405]
